Androgen metabolism in Homo sapiens
Subsystem of blankName (saracardoso/Metabolic_Models), a genome-scale metabolic model of Homo sapiens. It holds 29 reactions and 23 genes.

1. MAR01945, EC 1.14.99.9
   H+ + NADPH + O2 + pregnenolone → 17alpha-hydroxypregnenolone + H2O + NADP+  (endoplasmic reticulum)
   Genes: CYP17A1 Closed in the default model.

2. MAR01960, EC 1.14.99.-
   17alpha-hydroxypregnenolone + NADPH + O2 ⇌ acetate + dehydroepiandrosterone + H2O + NADP+  (endoplasmic reticulum)
   Genes: CYP17A1 or BCO2
   Evidence: PMID 7578007, 10049998, 7578007, 10049998

3. MAR01968, EC 1.1.1.145
   dehydroepiandrosterone + NAD+ → 5-androstene-3,17-dione + H+ + NADH  (endoplasmic reticulum)
   Genes: HSD3B1 or HSD3B2 Closed in the default model.

4. MAR01971, EC 5.3.3.1
   5-androstene-3,17-dione + H+ + NAD+ → 4-androstene-3,17-dione + NADH  (endoplasmic reticulum)
   Genes: HSD3B1 or HSD3B2
   Evidence: PMID 2243100, 9536209 Closed in the default model.

5. MAR01974, EC 1.1.1.62, 1.1.1.64
   4-androstene-3,17-dione + H+ + NADPH → NADP+ + testosterone  (endoplasmic reticulum)
   Genes: HSD17B6 or HSD17B2 or HSD17B1 or HSD17B3 or HSD17B7 or HSD17B12 or AKR1C3 or HSD17B11 or HSD17B8
   Evidence: PMID 10049998 Closed in the default model.

6. MAR01977, EC 1.3.1.22
   H+ + NADPH + testosterone → 5-alpha-dihydrotestosterone + NADP+  (endoplasmic reticulum)
   Genes: SRD5A3 or SRD5A1 or SRD5A2
   Evidence: PMID 2339109, 1944596, 9208814, 17986282, 9536209 Closed in the default model.

7. MAR02015, EC 1.3.1.22
   4-androstene-3,17-dione + H+ + NADPH → 5alpha-androstane-3,17-dione + NADP+  (endoplasmic reticulum)
   Genes: SRD5A3 or SRD5A1 or SRD5A2 Closed in the default model.

8. MAR02017, EC 1.1.1.209, 1.1.1.213, 1.1.1.50
   5alpha-androstane-3,17-dione + H+ + NADH → androsterone + NAD+  (endoplasmic reticulum)
   Genes: AKR1C2 or AKR1C1 or AKR1C3 or AKR1C4

9. MAR02019, EC 1.1.1.209, 1.1.1.213, 1.1.1.50
   5alpha-androstane-3,17-dione + H+ + NADPH → androsterone + NADP+  (endoplasmic reticulum)
   Genes: AKR1C2 or AKR1C1 or AKR1C3 or AKR1C4

10. MAR02020, EC 3.1.6.2
   androsterone sulfate + H2O ⇌ androsterone + H+ + sulfate  (cytosol)
   Genes: STS
   Evidence: PMID 2969800

11. MAR02025, EC 3.1.6.2
   5-alpha-dihydrotestosterone + H+ + sulfate → 5alpha-dihydrotestosterone-sulfate + H2O  (cytosol)
   Genes: STS
   Evidence: PMID 11886493 Closed in the default model.

12. MAR01944, EC 1.14.99.9
   H+ + NADPH + O2 + pregnenolone → 17alpha-hydroxypregnenolone + H2O + NADP+  (cytosol)
   Genes: CYP17A1
   Evidence: PMID 10406467

13. MAR01958, EC 4.1.2.30
   17alpha-hydroxypregnenolone + 2 H+ + 2 NADPH + O2 → acetaldehyde + dehydroepiandrosterone + 2 H2O + 2 NADP+  (cytosol)
   Genes: CYP17A1
   Evidence: PMID 10406467, 9536209 Closed in the default model.

14. MAR01967, EC 1.1.1.145
   dehydroepiandrosterone + NAD+ → 5-androstene-3,17-dione + H+ + NADH  (cytosol)
   Genes: HSD3B1 or HSD3B2 Closed in the default model.

15. MAR01970, EC 5.3.3.1
   5-androstene-3,17-dione + H+ + NAD+ → 4-androstene-3,17-dione + NADH  (cytosol)
   Genes: HSD3B1 or HSD3B2
   Evidence: PMID 2243100, 9536209 Closed in the default model.

16. MAR01973, EC 1.1.1.62, 1.1.1.64
   4-androstene-3,17-dione + H+ + NADPH → NADP+ + testosterone  (cytosol)
   Genes: HSD17B6 or HSD17B2 or HSD17B1 or HSD17B3 or HSD17B7 or HSD17B12 or AKR1C3 or HSD17B11 or HSD17B8
   Evidence: PMID 2197970, 8547185, 8075637, 9536209, 10049998 Closed in the default model.

17. MAR01976, EC 1.3.1.22
   H+ + NADPH + testosterone → 5-alpha-dihydrotestosterone + NADP+  (cytosol)
   Genes: SRD5A3 or SRD5A1 or SRD5A2
   Evidence: PMID 2339109, 1944596, 9208814, 17986282, 9536209 Closed in the default model.

18. MAR01978, EC 1.1.1.50
   5-alpha-dihydrotestosterone + H+ + NADPH ⇌ 5alpha-androstane-3alpha,17beta-diol + NADP+  (cytosol)
   Genes: AKR1C4
   Evidence: PMID 11134149, 10487690

19. MAR02014, EC 1.3.1.3, 1.3.99.6
   4-androstene-3,17-dione + H+ + NADPH → 5alpha-androstane-3,17-dione + NADP+  (cytosol)
   Genes: AKR1D1 Closed in the default model.

20. MAR02016, EC 1.1.1.209, 1.1.1.213, 1.1.1.50
   5alpha-androstane-3,17-dione + H+ + NADH → androsterone + NAD+  (cytosol)
   Genes: AKR1C2 or AKR1C1 or AKR1C3 or AKR1C4 Closed in the default model.

21. MAR02018, EC 1.1.1.209, 1.1.1.213, 1.1.1.50
   5alpha-androstane-3,17-dione + H+ + NADPH → androsterone + NADP+  (cytosol)
   Genes: AKR1C2 or AKR1C1 or AKR1C3 or AKR1C4 Closed in the default model.

22. MAR01969, EC 2.8.2.4
   dehydroepiandrosterone + PAPS → dehydroepiandrosterone sulfate + H+ + PAP  (cytosol)
   Genes: SULT1E1
   Evidence: PMID 7589785, 10049998

23. MAR01959, EC 1.14.99.-
   17alpha-hydroxypregnenolone + NADPH + O2 → acetate + dehydroepiandrosterone + H2O + NADP+  (cytosol)
   Genes: CYP17A1 or BCO2
   Evidence: PMID 7578007, 10049998, 7578007, 10049998

24. MAR01962, EC 2.8.2.2
   17alpha-hydroxypregnenolone + PAPS → 17alpha-hydroxypregnenolone sulfate + H+ + PAP  (cytosol)
   Genes: SULT2B1
   Evidence: PMID 1606923, 10049998

25. MAR01963, EC 3.1.6.2
   17alpha-hydroxypregnenolone sulfate + H2O → 17alpha-hydroxypregnenolone + H+ + sulfate  (cytosol)
   Genes: STS
   Evidence: PMID 1606923, 10049998 Closed in the default model.

26. MAR01982, EC 1.1.1.145
   17alpha-hydroxypregnenolone + NAD+ → H+ + NADH + pregn-5-ene-3,20-dione-17-ol  (cytosol)
   Genes: HSD3B1 or HSD3B2
   Evidence: PMID 2243100, 2770297, 1944309, 12832414 Closed in the default model.

27. MAR01983, EC 5.3.3.1
   pregn-5-ene-3,20-dione-17-ol → 17alpha-hydroxyprogesterone  (cytosol)
   Genes: HSD3B1 or HSD3B2
   Evidence: PMID 2243100 Closed in the default model.

28. MAR01952, EC 2.8.2.2
   PAPS + pregnenolone → H+ + PAP + pregnenolone sulfate  (cytosol)
   Genes: SULT2B1

29. MAR01953, EC 3.1.6.2
   H2O + pregnenolone sulfate → H+ + pregnenolone + sulfate  (cytosol)
   Genes: STS
   Evidence: PMID 10049998, 1606923 Closed in the default model.